AGORA 1.03 Bacteroides sp. 4_3_47FAA: Heme synthesis
Organism: Bacteroides sp. 4_3_47FAA
4 reactions.

reaction | equation | compartment | EC | gene rule | PMID
glutamate-1-semialdehyde aminotransferase | L-Glutamate 1-semialdehyde <-> 5-Amino-4-oxopentanoate | cytosol | 5.4.3.8 | - | -
Porphobilinogen Synthase | 2 5-Amino-4-oxopentanoate -> 2 H2O + H+ + Porphobilinogen | cytosol | 4.2.1.24 | - | -
Hydroxymethylbilane Synthase | H2O + 4 Porphobilinogen -> Hydroxymethylbilane + 4 Ammonium | cytosol | 2.5.1.61, 4.3.1.8 | - | -
Uroporphyrinogen-Iii Synthase | Hydroxymethylbilane -> H2O + Uroporphyrinogen III | cytosol | 4.2.1.75 | - | -